Glycerophospholipid metabolism in Homo sapiens
Subsystem of Generic genome-scale metabolic model of Homo sapiens (jyryu3161/troppo), a genome-scale metabolic model of Homo sapiens. It holds 70 reactions and 99 genes.

- DHAP + H+ + NADH => NAD+ + sn-glycerol-3-phosphate in the cytosol. HMR_0479 (EC 1.1.1.8), encoded by GPD1L or GPD1. PMID 17045662, 7772607. KEGG R00842; MetaNetX MNXR99876.
- sn-glycerol-3-phosphate + CDP-diacylglycerol-CL pool => CMP + H+ + PGP-CL pool in the cytosol. Phosphatidyl-CMP: Glycerophosphate Phosphatidyltransferase (EC 2.7.8.11), encoded by PGS1. PMID 10799718. MetaNetX MNXR102578.
- H2O + PGP-CL pool => Pi + PG-CL pool in the cytosol. Phosphatidylglycerol Phosphate Phosphatase (Homo Sapiens) (EC 3.1.3.27), encoded by PTPMT1. PMID 10799718. MetaNetX MNXR102585.
- DHAP + H+ + NADH => NAD+ + sn-glycerol-3-phosphate in the peroxisome. HMR_0481 (EC 1.1.1.8), encoded by GPD1L or GPD1. PMID 17045662, 7772607. KEGG R00842; MetaNetX MNXR99876.
- sn-glycerol-3-phosphate + acyl-CoA pool => CoA + 1-acylglycerol-3P pool in the mitochondria. HMR_0579 (EC 2.3.1.15), encoded by GPAM or GPAT3 or GPAT4 or GPAT2. PMID 12573444, 17170135, 17389595. KEGG R00851.
- 1-acylglycerol-3P pool + acyl-CoA pool => CoA + phosphatidate-CL pool in the mitochondria. HMR_0580 (EC 2.3.1.51), encoded by ABHD5 or AGPAT4 or MBOAT2 or AGPAT5 or AGPAT3 or AGPAT2 or MBOAT1 or LCLAT1 or AGPAT1. PMID 16620771. KEGG R02241.
- CTP + H+ + phosphatidate-CL pool => CDP-diacylglycerol-CL pool + PPi in the mitochondria. HMR_0581 (EC 2.7.7.41), encoded by CDS2 or CDS1. PMID 1330695, 9115637.
- CDP-diacylglycerol-CL pool + PG-CL pool => CL pool + CMP + H+ in the mitochondria. CDP-Diacylglycerol:Phosphatidylglycerol 3-Phosphatidyltransferase (EC 2.7.8.-), encoded by CRLS1. PMID 10799718, 12531542, 1550861, 566612, 7833797. KEGG R02030; MetaNetX MNXR96794.
- 1-acylglycerol-3P pool + acyl-CoA pool => CoA + phosphatidate-LD-PC pool in the cytosol. HMR_0589 (EC 2.3.1.51), encoded by ABHD5 or AGPAT4 or MBOAT2 or AGPAT5 or AGPAT3 or AGPAT2 or MBOAT1 or LCLAT1 or AGPAT1. PMID 16620771. KEGG R02241.
- H2O + phosphatidate-LD-PC pool => 1,2-diacylglycerol-LD-PC pool + Pi in the cytosol. Phosphatidate Phosphatase (EC 3.1.3.4), encoded by PLPP1 or LPIN2 or PLPPR2 or PLPPR4 or PLPPR3 or LPIN3 or LPIN1 or PLPP2 or PLPP5 or PLPP3 or PLPP4. PMID 8403799, 9370313. KEGG R02239.
- 1,2-diacylglycerol-LD-PC pool + CDP-choline => CMP + H+ + PC-LD pool in the cytosol. Diacylglycerol Cholinephosphotransferase (EC 2.7.8.2), encoded by CHPT1 or CEPT1. PMID 3029085, 6295501. MetaNetX MNXR96592.
- H2O + PC-LD pool => choline + H+ + phosphatidate-LD-PC pool in the cytosol. Phospholipase D (EC 3.1.4.4), encoded by PLD1 or PLD3 or PLD2 or PLD4 or PLD6. PMID 10425394, 10818442, 1869526. KEGG R01310.
- ATP + choline => ADP + H+ + phosphocholine in the cytosol. HMR_0636 (EC 2.7.1.32), encoded by CHKB or CHKA. PMID 11964179, 1618328, 199433, 9370318. KEGG R01021; MetaNetX MNXR96702.
- CTP + H+ + phosphocholine => CDP-choline + PPi in the cytosol. HMR_0638 (EC 2.7.7.15), encoded by PCYT1B or PCYT1A. PMID 10480912, 2557076, 8385107, 9593753. KEGG R01890; MetaNetX MNXR96686.
- 1,2-diacylglycerol-bile-PC pool + CDP-choline => bile-PC pool + CMP + H+ in the cytosol. HMR_0468 (EC 2.7.8.2), encoded by CHPT1 or CEPT1. PMID 3029085, 6295501. MetaNetX MNXR96592.
- H2O + PC-LD pool => 2-lysolecithin pool + H+ + fatty acid pool in the cytosol. HMR_0630 (EC 3.1.1.4), encoded by PLA2G10 or PLA2G3 or PLA2G4C or PLA2G4A or PLA2G2D or PLA2G12A or PLA2G5 or PLA2G12B or PLA2G2F or PLA2G4D or PLB1 or PLA2G4F or JMJD7-PLA2G4B or PLA2G1B or PLAAT3 or PLA2G6 or PLA2G2C or PLA2G4E or PLA2G2A or PLA2G2E or PLA2G4B. PMID 11275266, 14744027, 7356635. KEGG R01315.
- 2-lysolecithin pool + acyl-CoA pool => CoA + PC-LD pool in the cytosol. HMR_0632 (EC 2.3.1.23), encoded by LPCAT2 or LPCAT3 or LPCAT1 or LPCAT4. KEGG R01318; MetaNetX MNXR106921.
- cholesterol + PC-LD pool => 2-lysolecithin pool + cholesterol-ester pool in the cytosol. Phosphatidylcholine:Sterol O-Acyltransferase (EC 2.3.1.43), encoded by LCAT. PMID 4335615, 4340992, 9829992. KEGG R02114; MetaNetX MNXR107314, MNXR124321.
- 2-lysolecithin pool + H2O => H+ + sn-glycerol-3-PC + fatty acid pool in the cytosol. HMR_0633 (EC 3.1.1.5), encoded by LYPLA2 or PNPLA6 or PLA2G15 or LGALS13 or CLC or PLA2G4A or LYPLA1 or PNPLA7 or PNPLA8 or PLB1 or ASPG or CLCF1. KEGG R02746.
- H2O + sn-glycerol-3-PC => choline + H+ + sn-glycerol-3-phosphate in the cytosol. HMR_0635 (EC 3.1.4.2), encoded by GPCPD1. KEGG R01030.
- H2O + sn-glycerol-3-PC => choline + H+ + Glycerol 2-Phosphate in the cytosol. Glycerophosphocholine Phosphodiesterase (EC 3.1.4.2), encoded by GPCPD1. PMID 182119, 3829393.
- alkyl-glycerone-3-phosphate + 2 H+ + NADPH + fatty acid pool => 2-acyl-1-alkyl-sn-glycero-3-phosphate + H2O + NADP+ in the cytosol. HMR_7597, no gene assigned. MetaNetX MNXR95541.
- 1-acylglycerol-3P pool + acyl-CoA pool => CoA + phosphatidate-LD-PE pool in the cytosol. HMR_0590 (EC 2.3.1.51), encoded by ABHD5 or AGPAT4 or MBOAT2 or AGPAT5 or AGPAT3 or AGPAT2 or MBOAT1 or LCLAT1 or AGPAT1. PMID 16620771. KEGG R02241.
- H2O + phosphatidate-LD-PE pool => 1,2-diacylglycerol-LD-PE pool + Pi in the cytosol. Phosphatidate Phosphatase (EC 3.1.3.4), encoded by PLPP1 or LPIN2 or PLPPR2 or PLPPR4 or PLPPR3 or LPIN3 or LPIN1 or PLPP2 or PLPP5 or PLPP3 or PLPP4. PMID 8403799, 9370313. KEGG R02239.
- 1,2-diacylglycerol-LD-PE pool + CDP-ethanolamine => CMP + H+ + PE-LD pool in the cytosol. Ethanolaminephosphotransferase (EC 2.7.8.1), encoded by CEPT1 or SELENOI. PMID 17132865. KEGG R02057; MetaNetX MNXR96611.
- PE-LD pool + serine => ethanolamine + PS-LD pool in the cytosol. HMR_0622 (EC 2.7.8.29), encoded by PTDSS2. PMID 15052332. KEGG R07376; MetaNetX MNXR103291.
- ATP + ethanolamine => ADP + ethanolamine-phosphate + H+ in the cytosol. HMR_0648 (EC 2.7.1.82), encoded by CHKB or CHKA or ETNK1 or ETNK2. PMID 216713, 9370318. KEGG R01468; MetaNetX MNXR97969.
- CTP + ethanolamine-phosphate + H+ => CDP-ethanolamine + PPi in the cytosol. HMR_0651 (EC 2.7.7.14), encoded by PCYT2. PMID 8385107. KEGG R02038; MetaNetX MNXR102498.
- ethanolamine-phosphate + SAM => H+ + N-methylethanolamine-phosphate + SAH in the cytosol. HMR_4627 (EC 2.1.1.103), encoded by CYP27A1. PMID 2403362. KEGG R02037; MetaNetX MNXR105345.
- N-methylethanolamine-phosphate + SAM => 2 H+ + phosphodimethylethanolamine + SAH in the cytosol. HMR_4838 (EC 2.1.1.103), encoded by CYP27A1. PMID 2403362. KEGG R06868; MetaNetX MNXR105385.
- phosphodimethylethanolamine + SAM => phosphocholine + SAH in the cytosol. HMR_4839 (EC 2.1.1.103), encoded by CYP27A1. PMID 2403362. KEGG R06869; MetaNetX MNXR105386.
- H+ + PS-LD pool => CO2 + PE-LD pool in the cytosol. HMR_0627 (EC 4.1.1.65), encoded by PISD. KEGG R02055.
- H2O + PE-LD pool => ethanolamine + H+ + phosphatidate-LD-PE pool in the cytosol. Phospholipase D (EC 3.1.4.4), encoded by PLD1 or PLD3 or PLD2 or PLD4. PMID 1869526. KEGG R02051.
- H2O + PE-LD pool => 1-acyl-PE pool + H+ + fatty acid pool in the cytosol. HMR_0643 (EC 3.1.1.4), encoded by PLA2G10 or PLA2G3 or PLA2G4C or PLA2G4A or PLA2G2D or PLA2G12A or PLA2G5 or PLA2G12B or PLA2G2F or PLA2G4D or PLB1 or PLA2G4F or JMJD7-PLA2G4B or PLA2G1B or PLAAT3 or PLA2G6 or PLA2G2C or PLA2G4E or PLA2G2A or PLA2G2E or PLA2G4B. KEGG R02053.
- 1-acyl-PE pool + acyl-CoA pool => CoA + PE-LD pool in the cytosol. HMR_0644 (EC 2.3.1.23), encoded by LPCAT2 or LPCAT3 or LPCAT1 or LPCAT4. KEGG R04480; MetaNetX MNXR108914.
- PE-LD pool + SAM => H+ + PE-NME-LD pool + SAH in the cytosol. S-Adenosyl-L-Methionine:Phosphatidylethanolamine N-Methyltransferase (EC 2.1.1.17), encoded by PEMT. KEGG R02056; MetaNetX MNXR107293.
- PE-NME-LD pool + SAM => H+ + PPE-NME2-LD pool + SAH in the cytosol. S-Adenosyl-L-Methionine:Phosphatidyl-N-Methylethanolamine N-Methyltransferase (EC 2.1.1.17), encoded by PEMT. PMID 12431977. KEGG R03424; MetaNetX MNXR103445.
- PPE-NME2-LD pool + SAM => H+ + PC-LD pool + SAH in the cytosol. S-Adenosyl-L-Methionine:Phosphatidyl-N-Dimethylethanolamine N-Methyltransferase (EC 2.1.1.17), encoded by PEMT. PMID 12431977. KEGG R01320; MetaNetX MNXR103938.
- 1-acyl-PE pool + H2O => H+ + sn-glycerol-3-PE + fatty acid pool in the cytosol. HMR_0645 (EC 3.1.1.5), encoded by LYPLA2 or PNPLA6 or PLA2G15 or LGALS13 or CLC or PLA2G4A or LYPLA1 or PNPLA7 or PNPLA8 or PLB1 or ASPG or CLCF1. KEGG R03416.
- H2O + sn-glycerol-3-PE => ethanolamine + H+ + sn-glycerol-3-phosphate in the cytosol. HMR_0646 (EC 3.1.4.2), encoded by GPCPD1. KEGG R01470; MetaNetX MNXR100411.
- H2O + PS-LD pool => H+ + phosphatidate-LD-PS pool + serine in the cytosol. HMR_0660 (EC 3.1.4.4), encoded by PLD1 or PLD3 or PLD2 or PLD4. PMID 11182251. MetaNetX MNXR103867.
- H2O + phosphatidate-LD-PS pool => 1,2-diacylglycerol-LD-PS pool + Pi in the cytosol. HMR_0599 (EC 3.1.3.4), encoded by PLPP1 or LPIN2 or PLPPR2 or PLPPR4 or PLPPR3 or LPIN3 or LPIN1 or PLPP2 or PLPP5 or PLPP3 or PLPP4. PMID 8403799, 9370313. KEGG R02239.
- 1-acylglycerol-3P pool + acyl-CoA pool => CoA + phosphatidate-LD-PS pool in the cytosol. HMR_0591 (EC 2.3.1.51), encoded by ABHD5 or AGPAT4 or MBOAT2 or AGPAT5 or AGPAT3 or AGPAT2 or MBOAT1 or LCLAT1 or AGPAT1. PMID 16620771. KEGG R02241.
- 1-acylglycerol-3P pool + acyl-CoA pool => CoA + phosphatidate-LD-PI pool in the cytosol. HMR_0592 (EC 2.3.1.51), encoded by ABHD5 or AGPAT4 or MBOAT2 or AGPAT5 or AGPAT3 or AGPAT2 or MBOAT1 or LCLAT1 or AGPAT1. PMID 16620771. KEGG R02241.
- H2O + phosphatidate-LD-PI pool => 1,2-diacylglycerol-LD-PI pool + Pi in the cytosol. HMR_0600 (EC 3.1.3.4), encoded by PLPP1 or LPIN2 or PLPPR2 or PLPPR4 or PLPPR3 or LPIN3 or LPIN1 or PLPP2 or PLPP5 or PLPP3 or PLPP4. PMID 8403799, 9370313. KEGG R02239.
- CDP-diacylglycerol-LD-PI pool + PPi <=> CTP + H+ + phosphatidate-LD-PI pool in the cytosol. HMR_0607 (EC 2.7.7.41), encoded by CDS2 or CDS1. PMID 1330695, 9370329. KEGG R01799.
- CTP + H+ + phosphatidate-LD-PI pool => CDP-diacylglycerol-LD-PI pool + PPi in the cytosol. Phosphatidate Cytidylyltransferase (EC 2.7.7.41), encoded by CDS2 or CDS1. MetaNetX MNXR96563.
- CDP-diacylglycerol-LD-PI pool + inositol => CMP + H+ + PI pool in the cytosol. HMR_0610 (EC 2.7.8.11), encoded by CDIPT. PMID 9370331. KEGG R01802; MetaNetX MNXR96527.
- 1-acylglycerol-3P pool + acyl-CoA pool => CoA + phosphatidate-LD-SM pool in the cytosol. 1-Acylglycerol-3-Phosphate O-Acyltransferase (EC 2.3.1.51), encoded by ABHD5 or AGPAT4 or MBOAT2 or AGPAT5 or AGPAT3 or AGPAT2 or MBOAT1 or LCLAT1 or AGPAT1. PMID 16620771. KEGG R02241.
- H2O + phosphatidate-LD-SM pool => 1,2-diacylglycerol-LD-SM pool + Pi in the cytosol. Phosphatidate Phosphatase (EC 3.1.3.4), encoded by PLPP1 or LPIN2 or PLPPR2 or PLPPR4 or PLPPR3 or LPIN3 or LPIN1 or PLPP2 or PLPP5 or PLPP3 or PLPP4. PMID 8403799, 9370313. KEGG R02239.
- 1-acylglycerol-3P-bile-PC pool + acyl-CoA-bile-PC pool => CoA + phosphatidate-bile-PC pool in the cytosol. HMR_0594 (EC 2.3.1.51), encoded by ABHD5 or AGPAT4 or MBOAT2 or AGPAT5 or AGPAT3 or AGPAT2 or MBOAT1 or LCLAT1 or AGPAT1. PMID 16620771. KEGG R02241.
- H2O + phosphatidate-bile-PC pool => 1,2-diacylglycerol-bile-PC pool + Pi in the cytosol. HMR_0602 (EC 3.1.3.4), encoded by PLPP1 or LPIN2 or PLPPR2 or PLPPR4 or PLPPR3 or LPIN3 or LPIN1 or PLPP2 or PLPP5 or PLPP3 or PLPP4. PMID 15258914, 17463059. KEGG R02239.
- acetylcholine + H2O => acetate + choline + H+ in the cytosol. Acetylcholinesterase (EC 3.1.1.7, 3.1.1.8), encoded by ACHE or BCHE. KEGG R01026.
- NADP+ + 1-acylglycerol-3P pool <=> acylglycerone-phosphate + H+ + NADPH in the cytosol. HMR_7591 (EC 1.1.1.2), encoded by AKR1A1. PMID 7669785. KEGG R02756.
- acylglycerone-phosphate + Hydroxy Alkyl Chain => alkyl-glycerone-3-phosphate + H+ + fatty acid pool in the peroxisome. HMR_7594 (EC 2.5.1.26), encoded by AGPS. KEGG R04311; MetaNetX MNXR108801, MNXR95614.
- acetylcholine + CoA <=> acetyl-CoA + choline in the nucleus. HMR_8362 (EC 2.3.1.6), encoded by CHAT. KEGG R01023; MetaNetX MNXR96685.
- acetylcholine + H2O => acetate + choline + H+ in the extracellular. HMR_8421 (EC 3.1.1.7, 3.1.1.8), encoded by ACHE or BCHE. KEGG R01026; MetaNetX MNXR95261.
- 1-radyl-2-acyl-sn-glycero-3-phosphocholine + H2O => 1-alkyl-2-lysoglycerol-3-phosphocholine + H+ + fatty acid pool in the cytosol. HMR_8522, no gene assigned. MetaNetX MNXR102877.
- 1-alkyl-2-lysoglycerol-3-phosphocholine + acetyl-CoA => 2-acetyl-1-alkyl-sn-glycero-3-phosphocholine + CoA in the cytosol. HMR_8521, encoded by LPCAT2 or LPCAT1 or LPCAT4. KEGG R03437; MetaNetX MNXR102325.
- 2-acetyl-1-alkyl-sn-glycero-3-phosphocholine + H2O => 1-organyl-2-lyso-sn-glycero-3-phosphocholine + acetate + H+ in the cytosol. HMR_7611 (EC 3.1.1.47), encoded by PAFAH1B1 or PAFAH1B3 or PAFAH2 or ASPG or PAFAH1B2. KEGG R04452; MetaNetX MNXR102323, MNXR108896.
- 2-acetyl-1-alkyl-sn-glycero-3-phosphocholine + H2O => 1-alkyl-2-lysoglycerol-3-phosphocholine + acetate + H+ in the cytosol. HMR_8518 (EC 3.1.1.47), encoded by PAFAH1B1 or PAFAH1B3 or PAFAH2 or ASPG or PAFAH1B2. KEGG R04452; MetaNetX MNXR102323.
- H2O + PC-LD pool => choline + H+ + phosphatidate-LD-PC pool in the Golgi apparatus. HMR_8523 (EC 3.1.4.4), encoded by PLD1 or PLD3 or PLD2 or PLD4. KEGG R01310; MetaNetX MNXR102408.
- CTP + H+ + phosphatidate-LD-PI pool => PPi + CDP-diacylglycerol-LD-PI pool in the mitochondria. Phosphatidate Cytidylyltransferase (EC 2.7.7.41), encoded by CDS2 or CDS1. MetaNetX MNXR96563.
- 1,2-diacylglycerol-LD-TAG pool + ATP <=> ADP + H+ + phosphatidate-LD-TAG pool in the nucleus. Diacylglycerol Phosphate Kinase (Homo Sapiens) (EC 2.7.1.107), encoded by DGKZ or DGKI. MetaNetX MNXR97113.
- PE-LD pool + 3 SAM => 3 H+ + 3 SAH + PC-LD pool in the mitochondria. Phosphatidylethanolamine N-Methyltransferase (EC 2.1.1.17), encoded by PEMT. PMID 9989271. MetaNetX MNXR102503.
- H2O + PC-LD pool => choline + H+ + phosphatidate-LD-PC pool in the mitochondria. Choline Phosphatase (EC 3.1.4.4), encoded by PLD1. PMID 11481335, 8530346. MetaNetX MNXR102408.
- PE-LD pool + 3 SAM => 3 H+ + PC-LD pool + 3 SAH in the endoplasmic reticulum. Phosphatidylethanolamine N-Methyltransferase (EC 2.1.1.17), encoded by PEMT. PMID 9989271. MetaNetX MNXR102503.
- H2O + PC-LD pool => choline + H+ + phosphatidate-LD-PC pool in the endoplasmic reticulum. HMR_8525 (EC 3.1.4.4), encoded by PLD1 or PLD3 or PLD2 or PLD4. KEGG R01310; MetaNetX MNXR102408.
- alkyl-glycerone-3-phosphate + H+ + NADPH => NADP+ + 1-Alkyl-Sn-Glycerol 3-Phosphate in the cytosol. Alcohol Dehydrogenase (NADP+) (EC 1.1.1.2), encoded by AKR1A1. PMID 3615425.
- H2O + 1-Alkyl-2-Acetyl-Sn-Glycerol 3-Phosphate <=> 1-alkyl-2-acetyl-sn-glycerol + Pi in the cytosol. Alkylacetylglycerophosphatase (EC 3.1.3.59), no gene assigned. PMID 8786821.

Genes: CHPT1, CEPT1, GPD1L, GPD1, GPAM, GPAT3, GPAT4, GPAT2, ABHD5, AGPAT4, MBOAT2, AGPAT5, AGPAT3, AGPAT2, MBOAT1, LCLAT1, AGPAT1, CDS2, CDS1, CRLS1, PLPP1, LPIN2, PLPPR2, PLPPR4, PLPPR3, LPIN3, LPIN1, PLPP2, PLPP5, PLPP3, PLPP4, CDIPT, SELENOI, PTDSS2, PISD, PLD1, PLD3, PLD2, PLD4, PLD6, PLA2G10, PLA2G3, PLA2G4C, PLA2G4A, PLA2G2D, PLA2G12A, PLA2G5, PLA2G12B, PLA2G2F, PLA2G4D, PLB1, PLA2G4F, JMJD7-PLA2G4B, PLA2G1B, PLAAT3, PLA2G6, PLA2G2C, PLA2G4E, PLA2G2A, PLA2G2E, PLA2G4B, LPCAT2, LPCAT3, LPCAT1, LPCAT4, LYPLA2, PNPLA6, PLA2G15, LGALS13, CLC, LYPLA1, PNPLA7, PNPLA8, ASPG, CLCF1, LCAT, GPCPD1, CHKB, CHKA, PCYT1B, PCYT1A, ACHE, BCHE, ETNK1, ETNK2, PCYT2, PEMT, CYP27A1, AKR1A1, AGPS, PAFAH1B1, PAFAH1B3, PAFAH2, PAFAH1B2, CHAT, DGKZ, DGKI, PTPMT1, PGS1